One subsystem of The Consensus Genome-Scale Metabolic Model of Yeast (SandraCastilloPriego/CarveFungi), a genome-scale metabolic model of Saccharomyces cerevisiae S288C: 17 reactions and 5 genes.

1. GDP-mannose antiport
   GDP-alpha-D-mannose [cytoplasm] + GMP [Golgi] -> GDP-alpha-D-mannose [Golgi] + GMP [cytoplasm]
   Genes: VRG4
   Evidence: PMID 9395539

2. GDP-alpha-D-mannose transport
   GDP-alpha-D-mannose [cytoplasm] <-> GDP-alpha-D-mannose [Golgi]
   Genes: VRG4

3. UDPgalactose transport
   UDP-D-galactose [cytoplasm] -> UDP-D-galactose [Golgi]
   Genes: HUT1
   Evidence: PMID 11284009

4. GDP transport
   GDP [Golgi] <-> GDP [cytoplasm]

5. H+ diffusion
   H+ [cytoplasm] <-> H+ [Golgi]

6. water diffusion
   H2O [cytoplasm] <-> H2O [Golgi]

7. ceramide transport
   ceramide backbone [Golgi] -> ceramide backbone [cytoplasm]
   Note: pseudo-reaction part of the SLIMEr formalism (PR #112); units in mg/gDWh

8. inositol phosphomannosylinositol phosphoceramide transport
   inositol phosphomannosylinositol phosphoceramide backbone [Golgi] -> inositol phosphomannosylinositol phosphoceramide backbone [cytoplasm]
   Note: pseudo-reaction part of the SLIMEr formalism (PR #112); units in mg/gDWh

9. inositol-P-ceramide transport
   inositol-P-ceramide backbone [Golgi] -> inositol-P-ceramide backbone [cytoplasm]
   Note: pseudo-reaction part of the SLIMEr formalism (PR #112); units in mg/gDWh

10. mannosylinositol phosphorylceramide transport
   mannosylinositol phosphorylceramide backbone [Golgi] -> mannosylinositol phosphorylceramide backbone [cytoplasm]
   Note: pseudo-reaction part of the SLIMEr formalism (PR #112); units in mg/gDWh

11. Calcium-transporting ATPase 2 (EC 3.6.3.8) (Golgi Ca(2+)-ATPase)
   H2O [Golgi] + Ca(2+) [cytoplasm] + ATP [Golgi] -> H+ [Golgi] + phosphate [Golgi] + Ca(2+) [Golgi] + ADP [Golgi]
   Genes: PMR1
   Note: added after new annotation (PR #142)

12. Anion/proton exchange transporter GEF1 (CLC protein GEF1) (ClC-A) (ClC-Y1) (Voltage-gated chloride channel) [Cleaved into: GEF1 N-terminal; GEF1 C-terminal]
   chloride [Golgi] <-> chloride [cytoplasm]
   Genes: GEF1
   Note: added after new annotation (PR #142)

13. Copper-transporting ATPase (EC 3.6.3.54) (Cu(2+)-ATPase)
   ATP [cytoplasm] + H2O [cytoplasm] + Cu2(+) [cytoplasm] -> ADP [cytoplasm] + H+ [cytoplasm] + phosphate [cytoplasm] + Cu2(+) [Golgi]
   Genes: CCC2
   Note: added after new annotation (PR #142)

14. phosphate transport
   phosphate [cytoplasm] <-> phosphate [Golgi]
   Note: added after Gapfilling (PR #185); rhea:32823; unknown transporter

15. UDP transport
   UDP [cytoplasm] <-> UDP [Golgi]
   Note: added after Gapfilling (PR #185); unknown transporter

16. UMP transport
   UMP [cytoplasm] <-> UMP [Golgi]
   Note: added after Gapfilling (PR #185); rhea:27926; unknown transporter

17. UDP-N-acetyl-alpha-D-glucosamine transport
   UDP-N-acetyl-alpha-D-glucosamine [cytoplasm] <-> UDP-N-acetyl-alpha-D-glucosamine [Golgi]
   Note: added after Gapfilling (PR #185); seed:rxn09342; unknown transporter

Genes: VRG4, HUT1, PMR1, GEF1, CCC2

Subsystem: Transport [c, g]